unknown_taxon_SEED_model (freiburgermsu/CommScores): Vitamin B6 metabolism
Organism: an organism or community that the file does not name
13 reactions and 23 genes.
The model file names no subsystems; reactions are grouped by the subsystem or pathway that their identifiers have in BiGG, VMH, KEGG or MetaCyc, so a group may be only a fragment of its pathway.

1. pyridoxine 5'-phosphate synthase, EC 2.6.99.2
   1-deoxy-D-xylulose5-phosphate + 3-Amino-2-oxopropyl phosphate → 2 H2O + Phosphate + H+ + Pyridoxine phosphate  (cytosol)
   Genes: PAg3_S12_assembly.RAST.CDS.3905 or PAg3_S12_assembly.RAST.CDS.3905_mRNA

2. Pyridoxine 5-phosphate:oxygen oxidoreductase (deaminating), EC 1.4.3.5
   O2 + Pyridoxine phosphate → Pyridoxal phosphate + H2O2  (cytosol)
   Genes: PAg3_S12_assembly.RAST.CDS.635 or PAg3_S12_assembly.RAST.CDS.635_mRNA

3. pyridoxal-5'-phosphate phosphohydrolase, EC 3.1.3.74
   H2O + Pyridoxal phosphate → Phosphate + Pyridoxal  (cytosol)
   Genes: (PAg3_S12_assembly.RAST.CDS.3147 or PAg3_S12_assembly.RAST.CDS.3147_mRNA) and (PAg3_S12_assembly.RAST.CDS.3599 or PAg3_S12_assembly.RAST.CDS.3599_mRNA) and PAg3_S12_assembly.RAST.CDS.3004

4. Pyridoxine:NADP+ 4-oxidoreductase, EC 1.1.1.65
   NADP + Pyridoxol ⇌ NADPH + H+ + Pyridoxal  (cytosol)
   Genes: PAg3_S12_assembly.RAST.CDS.1684 or PAg3_S12_assembly.RAST.CDS.1684_mRNA

5. ATP:pyridoxal 5'-phosphotransferase, EC 2.7.1.35
   ATP + Pyridoxal → ADP + Pyridoxal phosphate + H+  (cytosol)
   Genes: PAg3_S12_assembly.RAST.CDS.633 or PAg3_S12_assembly.RAST.CDS.633_mRNA

6. D-erythrose 4-phosphate:NAD+ oxidoreductase, EC 1.2.1.72
   H2O + NAD + D-Erythrose4-phosphate → NADH + 2 H+ + 4-Phosphoerythronate  (cytosol)
   Genes: PAg3_S12_assembly.RAST.CDS.2692 or PAg3_S12_assembly.RAST.CDS.2692_mRNA

7. 4-phospho-D-erythronate:NAD+ 2-oxidoreductase, EC 1.1.1.290
   NAD + 4-Phosphoerythronate ⇌ NADH + H+ + 2-Oxo-3-hydroxy-4-phosphobutanoate  (cytosol)
   Genes: PAg3_S12_assembly.RAST.CDS.2391 or PAg3_S12_assembly.RAST.CDS.2391_mRNA

8. O-Phospho-4-hydroxy-L-threonine:2-oxoglutarate aminotransferase, EC 2.6.1.52
   2-Oxoglutarate + 4-(Phosphonooxy)-threonine ⇌ L-Glutamate + 2-Oxo-3-hydroxy-4-phosphobutanoate  (cytosol)
   Genes: PAg3_S12_assembly.RAST.CDS.2059 or PAg3_S12_assembly.RAST.CDS.2059_mRNA

9. NAD-dependent threonine 4-phosphate dehydrogenase, EC 1.1.1.262
   NAD + 4-(Phosphonooxy)-threonine ⇌ NADH + H+ + 2-Amino-3-oxo-4-phosphonooxybutyrate  (cytosol)
   Genes: PAg3_S12_assembly.RAST.CDS.1235 or PAg3_S12_assembly.RAST.CDS.1235_mRNA

10. O-Phospho-4-hydroxy-L-threonine phospho-lyase (adding water), EC 4.2.3.1
   H2O + 4-(Phosphonooxy)-threonine → Phosphate + 4-Hydroxy-L-threonine  (cytosol)
   Genes: PAg3_S12_assembly.RAST.CDS.1207 or PAg3_S12_assembly.RAST.CDS.1207_mRNA

11. ATP pyridoxine 5 phosphotransferase, EC 2.7.1.-, 2.7.1.35
   ATP + Pyridoxol → ADP + H+ + Pyridoxine phosphate  (cytosol)
   Genes: PAg3_S12_assembly.RAST.CDS.633 or PAg3_S12_assembly.RAST.CDS.633_mRNA

12. ATP:pyridoxal 5'-phosphotransferase, EC 2.7.1.35
   ATP + PM → ADP + H+ + Pyridoxamine phosphate  (cytosol)
   Genes: PAg3_S12_assembly.RAST.CDS.633 or PAg3_S12_assembly.RAST.CDS.633_mRNA

13. Pyridoxamine-5'-phosphate:oxygen oxidoreductase (deaminating), EC 1.4.3.5
   H2O + O2 + Pyridoxamine phosphate → NH3 + Pyridoxal phosphate + H2O2  (cytosol)
   Genes: PAg3_S12_assembly.RAST.CDS.635 or PAg3_S12_assembly.RAST.CDS.635_mRNA

Genes: PAg3_S12_assembly.RAST.CDS.3905, PAg3_S12_assembly.RAST.CDS.3905_mRNA, PAg3_S12_assembly.RAST.CDS.2692, PAg3_S12_assembly.RAST.CDS.2692_mRNA, PAg3_S12_assembly.RAST.CDS.635, PAg3_S12_assembly.RAST.CDS.635_mRNA, PAg3_S12_assembly.RAST.CDS.1235, PAg3_S12_assembly.RAST.CDS.1235_mRNA, PAg3_S12_assembly.RAST.CDS.1684, PAg3_S12_assembly.RAST.CDS.1684_mRNA, PAg3_S12_assembly.RAST.CDS.3147, PAg3_S12_assembly.RAST.CDS.3147_mRNA, PAg3_S12_assembly.RAST.CDS.3599, PAg3_S12_assembly.RAST.CDS.3599_mRNA, PAg3_S12_assembly.RAST.CDS.3004, PAg3_S12_assembly.RAST.CDS.2391, PAg3_S12_assembly.RAST.CDS.2391_mRNA, PAg3_S12_assembly.RAST.CDS.633, PAg3_S12_assembly.RAST.CDS.633_mRNA, PAg3_S12_assembly.RAST.CDS.1207, PAg3_S12_assembly.RAST.CDS.1207_mRNA, PAg3_S12_assembly.RAST.CDS.2059, PAg3_S12_assembly.RAST.CDS.2059_mRNA